Starch and sucrose metabolism in Enterococcus faecium UAA1433
Subsystem of AGORA2 Enterococcus faecium UAA1433, a genome-scale metabolic model of Enterococcus faecium UAA1433, version 2.01. It holds 9 reactions and 11 genes.

1. 1,4-beta-D-Glucan glucohydrolase, EC 3.2.1.21
   cellobiose + H2O → 2 D-glucose  (cytosol)
   Genes: UA5_RS01570 or UA5_RS07400 or UA5_RS09370 or UA5_RS05705 or UA5_RS09545

2. beta-glucosidase (methyl-alpha-D-glucoside), EC 3.2.1.21
   H2O + alpha-Methyl-D-glucoside ⇌ D-glucose + methanol  (cytosol)
   Genes: UA5_RS09370 or UA5_RS07400 or UA5_RS01570 or UA5_RS09545 or UA5_RS05705

3. beta-glucosidase, EC 3.2.1.21
   H2O + beta-Methylglucoside ⇌ D-glucose + methanol  (cytosol)
   Genes: UA5_RS09370 or UA5_RS07400 or UA5_RS01570 or UA5_RS09545 or UA5_RS05705

4. Maltose phosphorylase, EC 2.4.1.8
   Maltose + phosphate ⇌ beta D-Glucose 1-phosphate + D-glucose  (cytosol)
   Genes: (UA5_RS01985 or UA5_RS07935) and (UA5_RS07935 or UA5_RS01985)

5. alpha,alpha-Trehalose:orthophosphate beta-D-glucosyltransferase, EC 2.4.1.64
   phosphate + Trehalose ⇌ beta D-Glucose 1-phosphate + D-glucose  (cytosol)
   Genes: (UA5_RS07935 or UA5_RS01985) and (UA5_RS01985 or UA5_RS07935)

6. Alpha-Glucosidase, EC 3.2.1.20
   H2O + Maltose → 2 D-glucose  (cytosol)
   Genes: UA5_RS13225

7. maltose-6-phosphate hydrolase, EC 3.2.1.122
   H2O + Maltose 6-phosphate → D-Glucose 6-phosphate + D-glucose  (cytosol)
   Genes: UA5_RS05855

8. maltose O-acetyltransferase, EC 2.3.1.79
   Acetyl-CoA + Maltose ⇌ Acetyl-maltose + CoA  (cytosol)
   Genes: UA5_RS00990

9. trehalose-6-phosphate hydrolase, EC 3.2.1.93
   H2O + alpha,alpha-Trehalose 6-phosphate → D-Glucose 6-phosphate + D-glucose  (cytosol)
   Genes: UA5_RS02175